ecoli_isobutanol (extrevaro/StrainDesignPipeline): tRNA charging
Organism: an organism or community that the file does not name
22 reactions and 24 genes.
The model file names no subsystems; reactions are grouped by the subsystem or pathway that their identifiers have in BiGG, VMH, KEGG or MetaCyc, so a group may be only a fragment of its pathway.

reaction | equation | compartment | EC | gene rule | PMID
Alanyl tRNA synthetase | L_Alanine + tRNA Ala + ATP -> L Alanyl tRNA Ala + AMP + Diphosphate | cytosol | 6.1.1.7 | ECW_m2896 | -
Arginyl tRNA synthetase | L_Arginine + tRNA Arg + ATP -> L Arginyl tRNA Arg + AMP + Diphosphate | cytosol | 6.1.1.19 | ECW_m2052 | -
Asparaginyl tRNA synthetase | L_Asparagine + ATP + tRNA Asn -> L Asparaginyl tRNA Asn + AMP + Diphosphate | cytosol | 6.1.1.22 | ECW_m1040 | -
Aspartyl tRNA synthetase | ATP + L_Aspartate + tRNA Asp -> L Aspartyl tRNA Asp + AMP + Diphosphate | cytosol | 6.1.1.12, 6.1.1.23 | ECW_m2042 | -
Cysteinyl tRNA synthetase | L_Cysteine + tRNA Cys + ATP -> L Cysteinyl tRNA Cys + AMP + Diphosphate | cytosol | 6.1.1.15, 6.1.1.16 | ECW_m0597 | -
Glutaminyl tRNA synthetase | tRNA Gln + L_Glutamine + ATP -> L Glutaminyl tRNA Gln + AMP + Diphosphate | cytosol | 6.1.1.18 | ECW_m0732 | -
Glycyl tRNA synthetase | tRNA Gly + Glycine + ATP -> Glycyl tRNA Gly + AMP + Diphosphate | cytosol | 6.1.1.14 | ECW_m3832 and ECW_m3833 | -
Histidyl tRNA synthetase | L_Histidine + tRNA His + ATP -> L Histidyl tRNA His + AMP + Diphosphate | cytosol | 6.1.1.21 | ECW_m2738 | -
Isoleucyl tRNA synthetase | tRNA Ile + L_Isoleucine + ATP -> L Isoleucyl tRNA Ile + AMP + Diphosphate | cytosol | 6.1.1.5 | ECW_m0025 | -
Leucyl tRNA synthetase | tRNA Leu + L_Leucine + ATP -> L Leucyl tRNA Leu + AMP + Diphosphate | cytosol | 6.1.1.4 | ECW_m0696 | -
Lysyl tRNA synthetase | tRNA Lys + L_Lysine + ATP -> L Lysine tRNA Lys + AMP + Diphosphate | cytosol | 6.1.1.6 | ECW_m4490 or ECW_m3143 | -
Methionyl tRNA synthetase | L_Methionine + ATP + tRNA Met -> L Methionyl tRNA Met + AMP + Diphosphate | cytosol | 6.1.1.10 | ECW_m2316 | -
Methionyl tRNA formyltransferase | 10_Formyltetrahydrofolate + L Methionyl tRNA Met -> H+ + 5 6 7 8 Tetrahydrofolate + N Formylmethionyl tRNA | cytosol | 2.1.2.9 | ECW_m3555 | -
Phenylalanyl tRNA synthetase | tRNA Phe + L_Phenylalanine + ATP -> L Phenylalanyl tRNA Phe + AMP + Diphosphate | cytosol | 6.1.1.20 | ECW_m1882 and ECW_m1883 | -
Prolyl tRNA synthetase | tRNA Pro + L_Proline + ATP -> L Prolyl tRNA Pro + AMP + Diphosphate | cytosol | 6.1.1.15 | ECW_m0191 | -
Seryl tRNA synthetase | L_Serine + tRNA Ser + ATP -> L Seryl tRNA Ser + AMP + Diphosphate | cytosol | 6.1.1.11 | ECW_m1003 | -
Seryl tRNA synthetase selenocystein | L_Serine + tRNA SeCys + ATP -> L Seryl tRNA Sec + AMP + Diphosphate | cytosol | 6.1.1.11 | ECW_m1003 | -
selenocysteine synthase | L Seryl tRNA Sec + Selenophosphate -> Phosphate + H+ + L Selenocysteinyl tRNA Sec | cytosol | 2.9.1.1 | ECW_m3866 | -
Threonyl tRNA synthetase | tRNA Thr + L_Threonine + ATP -> L Threonyl tRNA Thr + AMP + Diphosphate | cytosol | 6.1.1.3 | ECW_m1888 | -
Tryptophanyl tRNA synthetase | tRNA Trp + ATP + L_Tryptophan -> L Tryptophanyl tRNA Trp + AMP + Diphosphate | cytosol | 6.1.1.2 | ECW_m3639 | -
tyrosyl tRNA synthetase | L_Tyrosine + tRNA Tyr + ATP -> L Tyrosyl tRNA Tyr + AMP + Diphosphate | cytosol | 6.1.1.1 | ECW_m1805 | -
Valyl tRNA synthetase | L_Valine + tRNA Val + ATP -> AMP + Diphosphate + L Valyl tRNA Val | cytosol | 6.1.1.9 | ECW_m4618 | -

Genes: ECW_m2896, ECW_m2052, ECW_m1040, ECW_m2042, ECW_m0597, ECW_m3555, ECW_m0732, ECW_m3832, ECW_m3833, ECW_m2738, ECW_m0025, ECW_m0696, ECW_m4490, ECW_m3143, ECW_m2316, ECW_m1882, ECW_m1883, ECW_m0191, ECW_m3866, ECW_m1003, ECW_m1888, ECW_m3639, ECW_m1805, ECW_m4618